One subsystem of Path2Models BMID000000140604, a genome-scale metabolic model of Leptospirillum ferrooxidans (strain C2-3): 16 reactions and 14 genes.
The model assigns no subsystems; reactions are grouped by the KEGG pathway of their KEGG reaction, so a group may be only a fragment of its pathway. Arrows are two-way because the pipeline did not curate directions.

- D-fructofuranose 1,6-bisphosphate(4-) <-> D-glyceraldehyde 3-phosphate + glycerone phosphate in the intracellular. D-fructose-1,6-bisphosphate D-glyceraldehyde-3-phosphate-lyase (glycerone-phosphate-forming) (EC 4.1.2.13), encoded by LFE_2179.
- sedoheptulose 7-phosphate(2-) + D-glyceraldehyde 3-phosphate <-> D-xylulose 5-phosphate(2-) + D-ribose 5-phosphate in the intracellular. Sedoheptulose-7-phosphate:D-glyceraldehyde-3-phosphate glycolaldehyde transferase (EC 2.2.1.1), encoded by LFE_0836.
- H(+) + AMP + 5-phosphoribosyl diphosphate <-> ATP + D-ribose 5-phosphate in the intracellular. ATP:D-ribose-5-phosphate diphosphotransferase (EC 2.7.6.1), encoded by LFE_0848.
- D-ribulose 5-phosphate(2-) <-> D-ribose 5-phosphate in the intracellular. D-ribose-5-phosphate aldose-ketose-isomerase (EC 5.3.1.20, 5.3.1.6), encoded by LFE_2134.
- alpha-D-ribose 1-phosphate(2-) <-> D-ribose 5-phosphate in the intracellular. D-Ribose 1,5-phosphomutase (EC 5.4.2.2, 5.4.2.7), encoded by LFE_1649 or LFE_1817.
- D-xylulose 5-phosphate(2-) <-> D-ribulose 5-phosphate(2-) in the intracellular. D-Ribulose-5-phosphate 3-epimerase (EC 5.1.3.1), encoded by LFE_2169.
- CO(2) + D-ribulose 5-phosphate(2-) + NADPH <-> 6-phosphonatooxy-D-gluconate + NADP(+) in the intracellular. 6-phospho-D-gluconate:NADP+ 2-oxidoreductase (decarboxylating) (EC 1.1.1.-, 1.1.1.44), encoded by LFE_1815.
- H2O + 6-O-phosphono-D-glucono-1,5-lactone <-> H(+) + 6-phosphonatooxy-D-gluconate in the intracellular. 6-Phospho-D-glucono-1,5-lactone lactonohydrolase (EC 3.1.1.31), encoded by LFE_0835.
- H(+) + 6-O-phosphono-D-glucono-1,5-lactone + NADPH <-> NADP(+) + beta-D-glucose 6-phosphate(2-) in the intracellular. D-glucose-6-phosphate:NADP+ 1-oxidoreductase (EC 1.1.1.49), encoded by LFE_0837 or LFE_1814.
- alpha-D-glucose 6-phosphate(2-) <-> beta-D-glucose 6-phosphate(2-) in the intracellular. alpha-D-Glucose 6-phosphate ketol-isomerase (EC 5.1.3.15, 5.3.1.9), encoded by LFE_0175.
- D-xylulose 5-phosphate(2-) + D-erythrose 4-phosphate(2-) <-> D-glyceraldehyde 3-phosphate + beta-D-fructofuranose 6-phosphate(2-) in the intracellular. D-Fructose 6-phosphate:D-glyceraldehyde-3-phosphate glycolaldehyde transferase (EC 2.2.1.1), encoded by LFE_0836.
- D-erythrose 4-phosphate(2-) + beta-D-fructofuranose 6-phosphate(2-) <-> sedoheptulose 7-phosphate(2-) + D-glyceraldehyde 3-phosphate in the intracellular. sedoheptulose-7-phosphate:D-glyceraldehyde-3-phosphate glyceronetransferase (EC 2.2.1.2), encoded by LFE_1771.
- H2O + D-fructofuranose 1,6-bisphosphate(4-) <-> beta-D-fructofuranose 6-phosphate(2-) + phosphate in the intracellular. D-Fructose-1,6-bisphosphate 1-phosphohydrolase (EC 3.1.3.11), encoded by LFE_2043.
- beta-D-fructofuranose 6-phosphate(2-) <-> alpha-D-glucose 6-phosphate(2-) in the intracellular. alpha-D-Glucose 6-phosphate ketol-isomerase (EC 5.3.1.9), encoded by LFE_0175.
- H(+) + D-fructofuranose 1,6-bisphosphate(4-) + ADP <-> ATP + beta-D-fructofuranose 6-phosphate(2-) in the intracellular. ATP:D-fructose-6-phosphate 1-phosphotransferase (EC 2.7.1.11), encoded by LFE_2043.
- H(+) + AMP + D-fructofuranose 1,6-bisphosphate(4-) <-> ADP + beta-D-fructofuranose 6-phosphate(2-) in the intracellular. ADP:D-fructose-6-phosphate 1-phosphotransferase (EC 2.7.1.146), encoded by LFE_2043.

Subsystem: Pentose phosphate pathway